Reactions with no subsystem in an organism or community that the file does not name (part 2 of 5)
Subsystem of HS (PaulineGHG/aucomana), a genome-scale metabolic model of an organism or community that the file does not name. It holds 817 reactions and 867 genes.

- L-alanyl-γ-D-glutamyl-L-lysyl-D-alanyl-D-alanine + H2O <-> L-alanyl-γ-D-glutamyl-L-lysyl-D-alanine + D-alanine in the cytosol. serine-type D-Ala-D-Ala carboxypeptidase, encoded by (CP000802_1_0896) or (CP000802_1_2137) or (CP000802_1_3376) or (CP000802_1_4393).
- N-acetyl-muramoyl-(L-alanyl-γ-D-glutamyl-L-lysyl-D-alanyl-D-alanine) + H2O <-> N-acetyl-muramoyl-(L-alanyl-γ-D-glutamyl-L-lysyl-D-alanine) + D-alanine in the cytosol. serine-type D-Ala-D-Ala carboxypeptidase, encoded by (CP000802_1_0896) or (CP000802_1_2137) or (CP000802_1_3376) or (CP000802_1_4393).
- UDP-N-acetyl-α-D-muramoyl-L-alanyl-γ-D-glutamyl-meso-2,6-diaminopimeloyl-D-alanyl-D-alanine + H2O -> UDP-N-acetylmuramoyl-L-alanyl-γ-D-glutamyl-meso-2,6-diaminopimeloyl-D-alanine + D-alanine in the cytosol. serine-type D-Ala-D-Ala carboxypeptidase, encoded by (CP000802_1_0896) or (CP000802_1_4393) or (CP000802_1_3376) or (CP000802_1_2137).
- UDP-N-acetylmuramoyl-L-alanyl-γ-D-glutamyl-meso-2,6-diaminopimeloyl-D-alanine + H2O -> D-alanine + UDP-N-acetyl-α-D-muramoyl-L-alanyl-γ-D-glutamyl-meso-2,6-diaminopimelate in the cytosol. RXN0-2061, encoded by CP000802_1_1289.
- H2O + a [peptide] with N-terminal β aspartate -> L-aspartate + a peptide in the cytosol. beta-aspartyl peptidase, encoded by CP000802_1_4555.
- H2O + type-1 transmembrane proteins -> cleaved type-1 transmembrane proteins in the cytosol. rhomboid protease, encoded by CP000802_1_3623.
- an immunoglobulin A + H2O -> fragments of immunoglobulin A in the cytosol. IgA protease, encoded by CP000802_1_2363.
- H2O + repressor LexA -> cleaved repressor LexA in the cytosol. LexA repressor, encoded by CP000802_1_4283.
- a peptide with a leader sequence + H2O -> a peptide + a leader sequence in the cytosol. signal peptidase I, encoded by CP000802_1_2714.
- a type IV prepilin + H2O -> a [protein] C-terminal glycine + an N-terminal L-phenylalanyl-[type IV prepilin] in the cytosol. type 4 prepilin peptidase, encoded by (CP000802_1_3531) or (CP000802_1_3138).
- a O-sialoglycoprotein + H2O -> 2 a peptide + 2 H+ in the cytosol. O-sialoglycoprotein endopeptidase, encoded by (CP000802_1_3242) or (CP000802_1_1887).
- a mitochondrial preprotein including a mitochondrial targeting sequence + H2O -> an MPP-processed mitochondrial protein + a peptide in the cytosol. MPP, encoded by CP000802_1_3733.
- H2O + an N-formyl-L-methionylaminoacyl-tRNA -> a L-methionylaminoacyl-tRNA + formate + H+ in the cytosol. peptide deformylase, encoded by CP000802_1_3482.
- a [protein] N-terminal-formyl-L-methionine + H2O -> an N-terminal L-methionyl-[protein] + formate in the cytosol. peptide deformylase, encoded by CP000802_1_3482.
- P1,P4-bis(5'-guanosyl) tetraphosphate + H2O -> 2 H+ + GTP + GMP in the cytosol. P1,P4-Bis(5'-nucleosyl)-tetraphosphate nucleotidohydrolase, encoded by CP000802_1_1221.
- GMP + NADPH + 2 H+ -> ammonium + NADP+ + IMP in the cytosol. guanosine monophosphate reductase, encoded by CP000802_1_0109.
- H2O + P1,P4-bis(5'-adenosyl) tetraphosphate -> 2 H+ + 2 ADP in the cytosol. bis(5'-nucleosyl)-tetraphosphatase (symmetrical), encoded by CP000802_1_0055.
- ATP [cytosol] + H2O [cytosol] + a phospholipid [extracellular] -> a phospholipid [cytosol] + ADP [cytosol] + phosphate [cytosol] + H+ [cytosol]. ATP phosphohydrolase (phospholipid-flipping), encoded by CP000802_1_4496.
- ATP [cytosol] + H2O [cytosol] + H+ [cytosol] + K+ [extracellular] -> ADP [cytosol] + phosphate [cytosol] + H+ [cytosol] + K+ [cytosol]. Potassium ABC transporter, encoded by (CP000802_1_0743) or (CP000802_1_0742).
- an oligopeptide [extracellular] + H2O [cytosol] + ATP [cytosol] -> an oligopeptide [cytosol] + phosphate [cytosol] + ADP [cytosol] + H+ [cytosol]. Dipeptide transport via ABC system (ala-asp), encoded by CP000802_1_3743.
- an oligopeptide + H2O -> 2 a peptide in the cytosol. oligopeptidase B, encoded by CP000802_1_1930.
- H2O + an oligopeptide -> 2 a peptide in the cytosol. oligopeptidase A, encoded by CP000802_1_3700.
- ATP [cytosol] + phosphonate [extracellular] + H2O [cytosol] -> ADP [cytosol] + phosphonate [cytosol] + phosphate [cytosol] + H+ [cytosol]. phosphonate ABC transporter, ATP-binding protein, encoded by CP000802_1_4345.
- Cd2+ [cytosol] + ATP [cytosol] + H2O [cytosol] -> Cd2+ [extracellular] + ADP [cytosol] + phosphate [cytosol] + H+ [cytosol]. cadmium-translocating P-type ATPase, encoded by CP000802_1_3671.
- a polyamine [extracellular] + H2O [cytosol] + ATP [cytosol] -> a polyamine [cytosol] + phosphate [cytosol] + ADP [cytosol] + H+ [cytosol]. spermidine/putrescine ABC transporter, ATP-binding protein, encoded by CP000802_1_1241.
- ATP [cytosol] + a Coα-[α-(5,6-dimethylbenzimidazolyl)]-cobamide [extracellular] + H2O [cytosol] -> a Coα-[α-(5,6-dimethylbenzimidazolyl)]-cobamide [cytosol] + phosphate [cytosol] + ADP [cytosol]. vitamin B12 import ATP-binding protein BtuD, encoded by CP000802_1_1782.
- ATP [cytosol] + a xenobiotic [cytosol] + H2O [cytosol] -> ADP [cytosol] + phosphate [cytosol] + a xenobiotic [extracellular]. multidrug resistance, ATP-binding protein mdlA, encoded by (CP000802_1_0525) or (CP000802_1_0524).
- 4-nitrophenyl phosphate + H2O -> phosphate + H+ + 4-nitrophenol in the cytosol. 4-Nitrophenyl phosphate phosphohydrolase, encoded by CP000802_1_0718.
- (2S,3S)-2,3-dihydroxy-5-oxohexanedioate -> pyruvate + tartronate semialdehyde in the cytosol. 2-dehydro-3-deoxyglucarate aldolase, encoded by (CP000802_1_4577) or (CP000802_1_3315).
- hydroxypyruvate <-> tartronate semialdehyde in the cytosol. hydroxypyruvate isomerase, encoded by (CP000802_1_2868) or (CP000802_1_0582).
- H2O + 1-aminocyclopropane-1-carboxylate -> ammonium + 2-oxobutanoate in the cytosol. 1-Aminocyclopropane-1-carboxylate endolyase (deaminating), encoded by CP000802_1_2013.
- 2,3-diaminopropanoate + H2O -> 2 ammonium + pyruvate in the cytosol. diaminopropionate ammonia-lyase, encoded by CP000802_1_3026.
- an N-acyl-D-glucosamine 6-phosphate <-> an N-acyl-α-D-mannosamine 6-phosphate in the cytosol. N-acyl-D-glucosamine-6-phosphate 2-epimerase, encoded by CP000802_1_3414.
- an N-acyl-D-mannosamine + ATP <-> an N-acyl-α-D-mannosamine 6-phosphate + ADP + H+ in the cytosol. ATP:N-acetylmannosamine 6-phosphotransferase, encoded by CP000802_1_3413.
- a (2S)-2-methylacyl-CoA <-> a (2R)-2-methylacyl-CoA in the cytosol. 2-methylacyl-CoA 2-epimerase, encoded by CP000802_1_2497.
- a protein with incorrect disulfide bonds -> a protein with correct disulfide bonds in the cytosol. thiol:disulfide interchange protein DsbG, encoded by (CP000802_1_0655) or (CP000802_1_4083) or (CP000802_1_3047) or (CP000802_1_4376).
- a double stranded DNA + ATP -> a negatively supercoiled DNA + ADP + phosphate in the cytosol. DNA gyrase, A subunit, encoded by (CP000802_1_3912) or (CP000802_1_2361) or (CP000802_1_1839) or (CP000802_1_1376).
- a negatively supercoiled DNA -> a relaxed DNA in the cytosol. DNA topoisomerase IV, encoded by (CP000802_1_3205) or (CP000802_1_3194) or (CP000802_1_1839) or (CP000802_1_1376) or (CP000802_1_3479).
- D-cellobiose 6'-phosphate + H2O -> D-glucopyranose 6-phosphate + D-glucopyranose in the cytosol. 6-phospho-beta-glucosidase, encoded by (CP000802_1_3055) or (CP000802_1_2843) or (CP000802_1_1808) or (CP000802_1_1608) or (CP000802_1_3935) or (CP000802_1_3055 and CP000802_1_1608).
- α-glucose 1,6-bisphosphate + a phosphoglucomutase <-> D-glucopyranose 6-phosphate + a phosphorylated phosphoglucomutase in the cytosol. phosphoglucomutase, alpha-D-glucose phosphate-specific, encoded by CP000802_1_0733.
- a phosphorylated phosphoglucomutase + α-D-glucopyranose 1-phosphate <-> α-glucose 1,6-bisphosphate + a phosphoglucomutase in the cytosol. phosphoglucomutase, alpha-D-glucose phosphate-specific, encoded by CP000802_1_0733.
- D-cellobiose + phosphate <-> D-glucopyranose + α-D-glucopyranose 1-phosphate in the cytosol. Cellobiose:orthophosphate alpha-D-glucosyltransferase, encoded by CP000802_1_1807.
- ADP-α-D-glucose + H2O <-> AMP + α-D-glucopyranose 1-phosphate + 2 H+ in the cytosol. ADPglucose sugarphosphohydrolase, encoded by CP000802_1_3594.
- 2-O-(α-D-glucopyranosyl)-D-glycerate + phosphate <-> α-D-glucopyranose 1-phosphate + D-glycerate in the cytosol. RXN-18999, encoded by CP000802_1_1417.
- L-tartrate + H+ <-> D-glycerate + CO2 in the cytosol. tartrate dehydrogenase/decarboxylase, encoded by CP000802_1_1879.
- D-glucopyranose <-> keto-D-fructose in the cytosol. glucose isomerase, encoded by CP000802_1_3771.
- D-glucopyranose + maltopentaose <-> maltotetraose + maltose in the cytosol. 4-alpha-glucanotransferase, encoded by CP000802_1_3616.
- maltohexaose + D-glucopyranose <-> maltopentaose + maltose in the cytosol. 4-alpha-glucanotransferase, encoded by CP000802_1_3616.
- maltopentaose + H2O -> maltotetraose + D-glucopyranose in the cytosol. maltodextrin glucosidase, encoded by (CP000802_1_0472) or (CP000802_1_3868).
- ATP [cytosol] + iron(III)-enterobactin complex [extracellular] + H2O [cytosol] -> ADP [cytosol] + phosphate [cytosol] + iron(III)-enterobactin complex [cytosol] + H+ [cytosol]. ferric enterobactin ABC transporter, ATP-binding protein FepC, encoded by CP000802_1_0638.
- iron(III)-enterobactin complex + 3 H2O + H+ -> iron(III)-[N-(2,3-dihydroxybenzoyl)-L-serine] complex + 2 N-(2,3-dihydroxybenzoyl)-L-serine in the cytosol. RXN-20025, encoded by CP000802_1_0633.
- iron(III)-enterobactin complex + H2O -> iron(III)-[N-(2,3-dihydroxybenzoyl)-L-serine trimer] complex + H+ in the cytosol. RXN0-6938, encoded by CP000802_1_0633.
- iron(III)-[N-(2,3-dihydroxybenzoyl)-L-serine trimer] complex + H2O + H+ -> iron(III)-[(2,3-dihydroxybenzoylserine)2] complex + N-(2,3-dihydroxybenzoyl)-L-serine in the cytosol. RXN-20023, encoded by CP000802_1_0633.
- iron(III)-[(2,3-dihydroxybenzoylserine)2] complex + H2O + H+ -> iron(III)-[N-(2,3-dihydroxybenzoyl)-L-serine] complex + N-(2,3-dihydroxybenzoyl)-L-serine in the cytosol. RXN-20024, encoded by CP000802_1_0633.
- maltose [extracellular] + ATP [cytosol] + H2O [cytosol] -> maltose [cytosol] + ADP [cytosol] + phosphate [cytosol] + H+ [cytosol]. maltose/maltodextrin ABC transporter, ATP-binding protein MalK, encoded by CP000802_1_4275.
- H2O [cytosol] + ATP [cytosol] + L-arabinose [extracellular] -> phosphate [cytosol] + ADP [cytosol] + H+ [cytosol] + L-arabinose [cytosol]. L-arabinose ABC transporter, permease protein, encoded by (CP000802_1_3965) or (CP000802_1_2273) or (CP000802_1_1990) or (CP000802_1_0387) or (CP000802_1_1991) or (CP000802_1_1992).
- Ni2+ [extracellular] + ATP [cytosol] + H2O [cytosol] -> Ni2+ [cytosol] + ADP [cytosol] + phosphate [cytosol] + H+ [cytosol]. nickel ABC transporter, periplasmic nickel-binding protein NikA, encoded by (CP000802_1_3682) or (CP000802_1_3681) or (CP000802_1_3678) or (CP000802_1_3680) or (CP000802_1_3679).
- ATP [cytosol] + H2O [cytosol] + an alkylphosphonate [extracellular] -> ADP [cytosol] + phosphate [cytosol] + an alkylphosphonate [cytosol] + H+ [cytosol]. phosphonate ABC transporter, ATP-binding protein, encoded by CP000802_1_4345.
- ATP [cytosol] + spermidine [extracellular] + H2O [cytosol] -> ADP [cytosol] + phosphate [cytosol] + spermidine [cytosol] + H+ [cytosol]. spermidine/putrescine ABC transporter, ATP-binding protein, encoded by CP000802_1_1241.
- glutathionylspermidine + H2O <-> glutathione + spermidine in the cytosol. glutathionylspermidine amidase/glutathionylspermidine synthase, encoded by CP000802_1_3166.
- glutathione + glycyl-glycine -> γ-L-glutamyl-glycylglycine + L-cysteinylglycine in the cytosol. gamma-glutamyltransferase, encoded by (CP000802_1_2112) or (CP000802_1_3647).
- 2 glutathione + S-sulfo-L-cysteine -> L-cysteine + sulfite + glutathione disulfide + H+ in the cytosol. RXN-19629, encoded by (CP000802_1_1282) or (CP000802_1_0949).
- sulfite + H+ <-> hydrogensulfite in the cytosol. RXN-8315, no gene assigned.
- S-adenosyl-L-methionine + glutathione -> S-methylglutathione + S-adenosyl-L-homocysteine + H+ in the cytosol. RXN-19922, encoded by CP000802_1_1974.
- glutathione + H+ + thiarsahydroxy-[arsenate reductase] -> S-glutathionyl-thiarsahydroxy-[arsenate reductase] + H2O in the cytosol. arsenate reductase, encoded by (CP000802_1_3824) or (CP000802_1_3707) or (CP000802_1_2616).
- S-glutathionyl-thiarsahydroxy-[arsenate reductase] + a glutaredoxin dithiol -> S-arsorososulfanethiol-[arsenate reductase] + a [glutaredoxin]-glutathione disulfide + H2O in the cytosol. arsenate reductase, encoded by (CP000802_1_3824) or (CP000802_1_3707) or (CP000802_1_2616).
- S-arsorososulfanethiol-[arsenate reductase] + 2 H2O -> an [arsenate reductase]-L-cysteine + arsenite + H+ in the cytosol. arsenate reductase, encoded by (CP000802_1_3824) or (CP000802_1_3707) or (CP000802_1_2616).
- an [arsenate reductase]-L-cysteine + arsenate + H+ -> thiarsahydroxy-[arsenate reductase] + H2O in the cytosol. arsenate reductase, encoded by (CP000802_1_3824) or (CP000802_1_3707) or (CP000802_1_2616).
- arsenite <-> arsenite2- + H+ in the cytosol. RXN-22316, no gene assigned.
- arsenite2- <-> arsenite3- + H+ in the cytosol. RXN-22317, no gene assigned.
- spermidine + 2-oxoglutarate <-> N-(3-aminopropyl)-4-aminobutanal + L-glutamate in the cytosol. RXN-22064, encoded by CP000802_1_3253.
- an aromatic amino acid + 2-oxoglutarate <-> an aromatic 2-oxo-acid + L-glutamate in the cytosol. aromatic-amino-acid transaminase, encoded by CP000802_1_4294.
- an aliphatic α,ω-diamine + 2-oxoglutarate <-> L-glutamate + Aliphatic-Omega-Amino-Aldehydes in the cytosol. amine transaminase, encoded by CP000802_1_3253.
- a (6S)-5-formyltetrahydrofolate + L-glutamate + ATP -> a (6S)-5-formyltetrahydrofolate + ADP + phosphate in the cytosol. tetrahydrofolate synthase/dihydrofolate synthase, encoded by CP000802_1_2455.
- ATP + L-glutamate + queuosine at position 34 of a tRNAAsp -> glutamyl-queuosine at position 34 of a tRNAAsp + AMP + diphosphate + 2 H+ in the cytosol. tRNA-queuosine glutamyltransferase, encoded by CP000802_1_0147.
- ATP + a [protein] C-terminal L-glutamate + L-glutamate -> H+ + a [protein] C-terminal α-L-glutamate-α-L-glutamate + ADP + phosphate in the cytosol. ribosomal protein S6 modification protein, encoded by CP000802_1_0952.
- ATP [cytosol] + putrescine [extracellular] + H2O [cytosol] -> ADP [cytosol] + phosphate [cytosol] + putrescine [cytosol] + H+ [cytosol]. putrescine ABC transporter, ATP-binding protein, encoded by (CP000802_1_0955) or (CP000802_1_1241).
- ATP [cytosol] + phosphate [extracellular] + H2O [cytosol] -> ADP [cytosol] + 2 phosphate [cytosol] + H+ [cytosol]. phosphate ABC transporter, ATP-binding protein, encoded by CP000802_1_3940.
- ATP [cytosol] + D-ribopyranose [extracellular] + H2O [cytosol] -> ADP [cytosol] + phosphate [cytosol] + D-ribopyranose [cytosol] + H+ [cytosol]. ribose ABC transporter, ATP-binding protein, encoded by (CP000802_1_3965) or (CP000802_1_3967).
- aldehydo-D-ribose <-> D-ribopyranose in the cytosol. RXN-14883, no gene assigned.
- ATP [cytosol] + thiamine [extracellular] + H2O [cytosol] -> ADP [cytosol] + phosphate [cytosol] + thiamine [cytosol] + H+ [cytosol]. thiamine ABC transporter, ATP-binding protein, encoded by CP000802_1_0070.
- pyridine + thiamine -> heteropyrithiamine + 5-(2-hydroxyethyl)-4-methylthiazole in the cytosol. Thiamin:beta 2-methyl-4-aminopyrimidine-5-methenyltransferase, encoded by CP000802_1_0495.
- ATP [cytosol] + H2O [cytosol] + D-xylose [extracellular] -> ADP [cytosol] + phosphate [cytosol] + H+ [cytosol] + D-xylose [cytosol]. xylose ABC transporter, encoded by (CP000802_1_3965) or (CP000802_1_2273) or (CP000802_1_1990) or (CP000802_1_0387) or (CP000802_1_1991) or (CP000802_1_1992).
- D-allose [extracellular] + ATP [cytosol] + H2O [cytosol] -> D-allose [cytosol] + ADP [cytosol] + phosphate [cytosol] + H+ [cytosol]. L-arabinose ABC transporter, permease protein, encoded by (CP000802_1_3965) or (CP000802_1_2273) or (CP000802_1_1990) or (CP000802_1_0387) or (CP000802_1_1991) or (CP000802_1_1992).
- ATP [cytosol] + cob(I)alamin [extracellular] + H2O [cytosol] -> ADP [cytosol] + phosphate [cytosol] + cob(I)alamin [cytosol] + H+ [cytosol]. vitamin B12 import ATP-binding protein BtuD, encoded by CP000802_1_1782.
- ATP + cob(I)alamin + H2O -> adenosylcobalamin + diphosphate + phosphate in the cytosol. ethanolamine utilization cobalamin adenosyltransferase, encoded by CP000802_1_2577.
- taurine [extracellular] + ATP [cytosol] + H2O [cytosol] -> phosphate [cytosol] + H+ [cytosol] + taurine [cytosol] + ADP [cytosol]. taurine ABC transporter, ATP-binding protein, encoded by CP000802_1_0430.
- ATP [cytosol] + thiosulfate [extracellular] + H2O [cytosol] -> ADP [cytosol] + phosphate [cytosol] + thiosulfate [cytosol] + H+ [cytosol]. sulfate/thiosulfate ABC transporter, ATP-binding protein, encoded by CP000802_1_2547.
- thiosulfate + a reduced thioredoxin -> sulfite + an oxidized thioredoxin + hydrogen sulfide + H+ in the cytosol. thiosulfate sulfurtransferase glpE, encoded by (CP000802_1_3624) or (CP000802_1_1833).
- ATP [cytosol] + sulfate [extracellular] + H2O [cytosol] -> ADP [cytosol] + sulfate [cytosol] + phosphate [cytosol] + H+ [cytosol]. sulfate/thiosulfate ABC transporter, ATP-binding protein, encoded by CP000802_1_2547.
- H2O + an acetyl ester -> an alcohol + acetate + H+ in the cytosol. C-esterase (in animal tissues), encoded by (CP000802_1_0553) or (CP000802_1_3611).
- an N-acylated peptide + H2O -> an N-acylated amino acid + a peptide in the cytosol. N-acylpeptide hydrolase, encoded by CP000802_1_1435.
- H2O + an acyl phosphate -> phosphate + a carboxylate + H+ in the cytosol. 1,3-diphosphoglycerate phosphatase, encoded by predicted_ECIAI1_1009_vs_CP000802.1;predicted_UTI89_C1035_vs_CP000802.1.
- ATP -> cyclic-AMP + diphosphate in the cytosol. adenylate cyclase, class I, encoded by (CP000802_1_4027) or (CP000802_1_2859) or (CP000802_1_2665) or (CP000802_1_3229).
- H2O + cyclic-AMP -> H+ + AMP in the cytosol. Adenosine 3',5'-phosphate 5'-nucleotidohydrolase, encoded by CP000802_1_3207.
- an ADP-sugar + H2O -> AMP + an α-D-aldose 1-phosphate + 2 H+ in the cytosol. ADP compounds hydrolase NudE, encoded by CP000802_1_3594.
- a phosphate monoester + H2O -> an alcohol + phosphate in the cytosol. alkaline phosphatase isozyme conversion peptidase, encoded by (CP000802_1_0450) or (CP000802_1_2882).
- urea-1-carboxylate + H2O + 3 H+ -> 2 ammonium + 2 CO2 in the cytosol. allophanate hydrolase, encoded by (CP000802_1_0758) or (CP000802_1_0757).
- H2O + a monocarboxylic acid amide -> a monocarboxylate + ammonium in the cytosol. Acylamide amidohydrolase AmiE, encoded by (CP000802_1_0676) or (CP000802_1_4429).
- an aliphatic amine + H2O + dioxygen -> an aldehyde + ammonium + hydrogen peroxide in the cytosol. Aliphatic-amine oxidase, encoded by CP000802_1_1468.
- an aldehyde + H2O + 2 an oxidized ferredoxin [iron-sulfur] cluster -> a carboxylate + 3 H+ + 2 a reduced ferredoxin [iron-sulfur] cluster in the cytosol. aldehyde ferredoxin oxidoreductase, encoded by CP000802_1_1746.
- 4 a reduced ferredoxin [iron-sulfur] cluster + acetylene + 8 ATP + 8 H2O -> H2 + ethene + 8 ADP + 4 an oxidized ferredoxin [iron-sulfur] cluster + 8 phosphate + 4 H+ in the cytosol. RXN-20190, encoded by CP000802_1_2238.
- 2 H2 + dioxygen -> 2 H2O in the cytosol. Ni/Fe-hydrogenase 1 B-type cytochrome subunit HyaC, encoded by CP000802_1_1078.
- formaldehyde + H2O + 2 an oxidized ferredoxin [iron-sulfur] cluster -> formate + 3 H+ + 2 a reduced ferredoxin [iron-sulfur] cluster in the cytosol. aldehyde ferredoxin oxidoreductase, encoded by CP000802_1_1746.
- 2 a reduced ferredoxin [iron-sulfur] cluster + an [L-cysteine desulfurase]-S-sulfanyl-L-cysteine + a cytosine32 in tRNA + ATP + H+ -> an [L-cysteine desulfurase]-L-cysteine + a 2-thiocytosine32 in tRNA + AMP + diphosphate + 2 an oxidized ferredoxin [iron-sulfur] cluster in the cytosol. L-cysteine:tRNA sulfurtransferase, encoded by CP000802_1_1455.
- acetaldehyde + H2O + 2 an oxidized ferredoxin [iron-sulfur] cluster -> acetate + 3 H+ + 2 a reduced ferredoxin [iron-sulfur] cluster in the cytosol. aldehyde ferredoxin oxidoreductase, encoded by CP000802_1_1746.
- crotonaldehyde + H2O + 2 an oxidized ferredoxin [iron-sulfur] cluster -> crotonate + 3 H+ + 2 a reduced ferredoxin [iron-sulfur] cluster in the cytosol. aldehyde ferredoxin oxidoreductase, encoded by CP000802_1_1746.
- 1-butanal + 2 an oxidized ferredoxin [iron-sulfur] cluster + H2O -> butanoate + 3 H+ + 2 a reduced ferredoxin [iron-sulfur] cluster in the cytosol. aldehyde ferredoxin oxidoreductase, encoded by CP000802_1_1746.
- 1-propanal + H2O + 2 an oxidized ferredoxin [iron-sulfur] cluster -> 2 a reduced ferredoxin [iron-sulfur] cluster + propanoate + 3 H+ in the cytosol. aldehyde ferredoxin oxidoreductase, encoded by CP000802_1_1746.
- propanoate + ATP + coenzyme A <-> propanoyl-CoA + ADP + phosphate in the cytosol. Propionate--CoA ligase (ADP-forming), encoded by CP000802_1_2732.
- propanoyl-CoA + (S)-lactate <-> propanoate + (S)-lactoyl-CoA in the cytosol. Acetyl-CoA:propanoate CoA-transferase, encoded by CP000802_1_4450.
- glutaraldehyde + H2O + 2 an oxidized ferredoxin [iron-sulfur] cluster -> glutarate semialdehyde + 2 a reduced ferredoxin [iron-sulfur] cluster + 3 H+ in the cytosol. aldehyde ferredoxin oxidoreductase, encoded by CP000802_1_1746.
- an N-acylated aliphatic-L-amino acid + H2O -> a carboxylate + an aliphatic L-amino acid in the cytosol. Acylase I, encoded by CP000802_1_1446.
- H2O + an N-modified aminoacyl-[tRNA] -> an N-modified amino acid + H+ + an uncharged tRNA in the cytosol. peptidyl-tRNA hydrolase, encoded by (CP000802_1_1303) or (CP000802_1_1310) or (CP000802_1_0195) or (CP000802_1_0264).
- an aryl sulfate + H2O -> a phenol + sulfate + H+ in the cytosol. membrane-associated sulfatase, encoded by (CP000802_1_4020) or (CP000802_1_2403) or (CP000802_1_2316) or (CP000802_1_1576) or (CP000802_1_3367) or (CP000802_1_4353) or (CP000802_1_4188) or (CP000802_1_3750).
- ATP + H2O -> ADP + phosphate + H+ in the cytosol. ATP phosphohydrolase (protein-secreting), encoded by CP000802_1_3111.
- H2O + a β-lactam -> a substituted β-amino acid + H+ in the cytosol. beta-lactamase, encoded by (CP000802_1_0439) or (CP000802_1_4393) or (CP000802_1_2555).
- carbonic acid <-> H2O + CO2 in the cytosol. carbonic anhydrase, encoded by (CP000802_1_0130) or (CP000802_1_0039) or (CP000802_1_1305) or (CP000802_1_0404).
- H+ + (3E,5R)-5-carboxy-2-oxohept-3-enedioate <-> (2Z,4Z)-2-hydroxyhepta-2,4-dienedioate + CO2 in the cytosol. 4-hydroxyphenylacetate degradation bifunctional isomerase/decarboxylase, encoded by CP000802_1_4582.
- (2Z,4Z)-2-hydroxyhepta-2,4-dienedioate -> (4Z)-2-oxohept-4-enedioate in the cytosol. 4-hydroxyphenylacetate degradation bifunctional isomerase/decarboxylase, encoded by CP000802_1_4582.
- a carboxylic ester + H2O -> an alcohol + a carboxylate + H+ in the cytosol. B-esterase, encoded by CP000802_1_3611.
- a CDP-diacylglycerol + H2O -> a 1,2-diacyl-sn-glycerol 3-phosphate + CMP + 2 H+ in the cytosol. CDP-diacylglycerol pyrophosphatase, encoded by (CP000802_1_4217) or (CP000802_1_4148).
- a sulfatide + H2O -> a cerebroside + H+ + sulfate in the cytosol. arylsulfatase A, encoded by CP000802_1_4020.
- citrate -> oxaloacetate + acetate in the cytosol. citrate lyase, alpha subunit, encoded by (CP000802_1_0665) or (CP000802_1_0667) or (CP000802_1_0666).
- H2O + a ribonucleoside 2',3'-cyclic phosphate -> a ribonucleoside 3'-phosphate + H+ in the cytosol. 2',3'-cyclic-nucleotide 2'-phosphodiesterase, encoded by CP000802_1_4466.
- cytidine + GTP -> H+ + CMP + GDP in the cytosol. uridine kinase, encoded by CP000802_1_2194.
- H2O + D-cysteine -> ammonium + pyruvate + hydrogen sulfide in the cytosol. D-cysteine desulfhydrase, encoded by CP000802_1_2013.
- (2E,4Z)-deca-2,4-dienoyl-CoA + NADPH + H+ -> (2E)-dec-2-enoyl-CoA + NADP+ in the cytosol. 2,4-dienoyl-CoA reductase, encoded by CP000802_1_3261.
- D-serine -> pyruvate + ammonium in the cytosol. D-serine ammonia-lyase, encoded by CP000802_1_2492.
- a polyphosphate + H2O <-> an oligophosphate in the cytosol. endopolyphosphatase, encoded by CP000802_1_2873.
- a long-chain acyl ethyl ester + H2O -> a long-chain fatty acid + ethanol + H+ in the cytosol. FAEES, encoded by CP000802_1_3611.
- H2O + N-formyl-L-methionine -> formate + L-methionine in the cytosol. N-Formyl-L-methionine amidohydrolase, encoded by CP000802_1_3482.
- α-D-glucose 6-phosphate <-> β-D-glucose 6-phosphate in the cytosol. alpha-D-Glucose 6-phosphate ketol-isomerase, encoded by CP000802_1_4264.
- glucose-1,6-bisphosphate + a β-phosphoglucomutase + H+ <-> β-D-glucose 6-phosphate + a phosphorylated β-phosphoglucomutase in the cytosol. beta-phosphoglucomutase, encoded by CP000802_1_1425.
- a phosphorylated β-phosphoglucomutase + β-D-glucopyranose 1-phosphate <-> glucose-1,6-bisphosphate + a β-phosphoglucomutase + H+ in the cytosol. beta-phosphoglucomutase, encoded by CP000802_1_1425.
- a peptide with a penultimate glycine + H2O -> a peptide with a C-terminal glycine + an amino acid in the cytosol. Gly-X carboxypeptidase, encoded by CP000802_1_1434.
- an amino acid + a 5-L-glutamyl-[peptide] -> an α-(5-L-glutamyl)-amino acid + a peptide + 2 H+ in the cytosol. gamma-glutamyltransferase, encoded by (CP000802_1_2112) or (CP000802_1_3647).
- a D-hexose + ATP -> D-hexose 6-phosphate + ADP + H+ in the cytosol. glucokinase, encoded by CP000802_1_2514.
- H2O + hippurate -> glycine + benzoate in the cytosol. N-Benzoylglycine amidohydrolase, encoded by CP000802_1_1446.
- L-allo-threonine <-> glycine + acetaldehyde in the cytosol. low-specificity L-threonine aldolase, encoded by CP000802_1_0971.
- L-threo-3-phenylserine <-> glycine + benzaldehyde in the cytosol. low-specificity L-threonine aldolase, encoded by CP000802_1_0971.
- 4-hydroxy-L-threonine <-> glycolaldehyde + glycine in the cytosol. low-specificity L-threonine aldolase, encoded by CP000802_1_0971.
- L-iditol + NAD+ <-> keto-L-sorbose + NADH + H+ in the cytosol. L-iditol:NAD+ 2-oxidoreductase, encoded by (CP000802_1_2686) or (CP000802_1_1852).
- NADP+ + L-idonate -> 5-dehydro-D-gluconate + NADPH + H+ in the cytosol. L-idonate 2-dehydrogenase, encoded by CP000802_1_4522.
- D-gluconate + NAD+ <-> 5-dehydro-D-gluconate + NADH + H+ in the cytosol. RXN0-7101, encoded by CP000802_1_4521.
- L-tartrate -> H2O + oxaloacetate in the cytosol. L(+)-tartrate dehydratase, encoded by (CP000802_1_3239) or (CP000802_1_3240).
- a protein with a basic C-terminal amino-acid + H2O -> a peptide + a basic amino acid in the cytosol. CPN, encoded by CP000802_1_1434.
- a 1-acyl-sn-glycero-3-phosphocholine + H2O -> H+ + a carboxylate + sn-glycero-3-phosphocholine in the cytosol. 2-lysophosphatidylcholine acylhydrolase, encoded by (CP000802_1_4049) or (CP000802_1_0574).
- α-maltose 6'-phosphate + H2O -> D-glucopyranose + D-glucopyranose 6-phosphate in the cytosol. maltose-6'-phosphate glucosidase, encoded by CP000802_1_3893.
- GDP + H+ + α-D-mannose 1-phosphate -> phosphate + GDP-α-D-mannose in the cytosol. mannose-1-phosphate guanylyltransferase, encoded by CP000802_1_2162.
- an N10-formyltetrahydrofolate + an L-methionyl-[initiator tRNAMet] -> a tetrahydrofolate + an N-formyl-L-methionyl-[initiator tRNAmet] + H+ in the cytosol. methionyl-tRNA formyltransferase, encoded by CP000802_1_3483.
- 2 H+ + 2 e- -> H2 in the cytosol. hydrogenase, encoded by (CP000802_1_2607) or (CP000802_1_2604) or (CP000802_1_2606) or (CP000802_1_2608) or (CP000802_1_2846) or (CP000802_1_2850) or (CP000802_1_2610) or (CP000802_1_2611) or (CP000802_1_2609) or (CP000802_1_2602) or (CP000802_1_2849).
- an N-acyl-neuraminate 9-phosphate + H2O -> an N-acyl-neuraminate + phosphate in the cytosol. N-acylneuraminate-9-phosphatase, encoded by CP000802_1_3393.
- an Nα-methyl L-amino acid + dioxygen + H2O -> an L-amino acid + formaldehyde + hydrogen peroxide in the cytosol. N-methyl-L-tryptophan oxidase, encoded by CP000802_1_1176.
- norfuraneol + formaldehyde -> 4-hydroxy-5-methyl-2-methylene-3(2H)-furanone + H2O in the cytosol. RXN-9559, no gene assigned.
- an L-amino acid <-> a D-amino acid in the cytosol. L-amino acid racemase, encoded by (CP000802_1_3578) or (CP000802_1_3108).
- 2 H+ + riboflavin + NADPH -> reduced riboflavin + NADP+ in the cytosol. NADPH-dependent FMN reductase, encoded by (CP000802_1_3927) or (CP000802_1_1117) or (CP000802_1_1042) or (CP000802_1_4066) or (CP000802_1_1540).
- H2O + a nucleoside triphosphate -> phosphate + a nucleoside diphosphate + H+ in the cytosol. ATP phosphohydrolase (protein-secreting), encoded by (CP000802_1_2579) or (CP000802_1_3111).
- a single-stranded RNA + phosphate <-> a single-stranded RNA + a nucleoside diphosphate in the cytosol. polyribonucleotide nucleotidyltransferase, encoded by (CP000802_1_3356) or (CP000802_1_3456).
- a ribonucleic acid + phosphate <-> a ribonucleic acid + a nucleoside diphosphate in the cytosol. ribonuclease PH, encoded by CP000802_1_3854.
- a nucleoside triphosphate + a ribonucleic acid <-> diphosphate + a ribonucleic acid in the cytosol. DNA-directed RNA polymerase, omega subunit, encoded by (CP000802_1_4220) or (CP000802_1_3861) or (CP000802_1_4221) or (CP000802_1_4347) or (CP000802_1_3491) or (CP000802_1_4103) or (CP000802_1_4286) or (CP000802_1_3726).
- ATP + a ribonucleic acid -> diphosphate + a ribonucleic acid in the cytosol. poly(A) polymerase, encoded by CP000802_1_0146.
- a ribonucleic acid + H2O -> a nucleoside 5'-monophosphate in the cytosol. RXN0-4223, encoded by CP000802_1_1721.
- a nucleoside triphosphate + H2O -> a nucleoside 5'-monophosphate + diphosphate + H+ in the cytosol. nucleoside-triphosphate diphosphatase, encoded by CP000802_1_2916.
- enol-oxaloacetate -> oxaloacetate in the cytosol. Oxaloacetate keto-enol-isomerase, encoded by CP000802_1_1679.
- a penicillin + H2O -> 6-aminopenicillanate + a carboxylate in the cytosol. alpha-acylamino-beta-lactam acylhydrolase, encoded by CP000802_1_4573.
- a [protein]-L-proline (ω = 180) <-> a [protein]-L-proline (ω = 0) in the cytosol. peptidyl-prolyl cis-trans isomerase C, encoded by (CP000802_1_0600) or (CP000802_1_0030) or (CP000802_1_0512) or (CP000802_1_0059) or (CP000802_1_3545) or (CP000802_1_3992) or (CP000802_1_0517) or (CP000802_1_4456) or (CP000802_1_3547) or (CP000802_1_3561).
- 2 a phenolic donor + hydrogen peroxide -> 2 a phenoxyl radical of a phenolic donor + 2 H2O in the cytosol. Japanese radish peroxidase, encoded by (CP000802_1_2601) or (CP000802_1_4175).
- 3-phenyl-2-oxopropanoate <-> enol-phenylpyruvate in the cytosol. Phenylpyruvate keto-enol-isomerase, no gene assigned.
- L(or D)-O-phosphoserine + H2O + H+ -> serine + phosphate in the cytosol. phosphoserine phosphatase, encoded by (CP000802_1_2600) or (CP000802_1_4621) or (CP000802_1_3909).